Reactions with no subsystem in Staphylococcus aureus subsp aureus M809
Subsystem of AGORA2 Staphylococcus aureus subsp aureus M809, a genome-scale metabolic model of Staphylococcus aureus subsp aureus M809, version 2.01. It holds 13 reactions and 19 genes.

reaction | equation | compartment | EC | gene rule | PMID
ATP synthase (four protons for one ATP) | ADP [cytosol] + 4 H+ [extracellular space] + phosphate [cytosol] → ATP [cytosol] + H2O [cytosol] + 3 H+ [cytosol] | several | 3.6.3.14 | SAZG_RS14070 and SAZG_RS14065 and unknown gene and SAZG_RS14075 and unknown genes and SAZG_RS14055 and SAZG_RS14060 | -
cytochrome oxidase bd (ubiquinol-8: 2 protons) | 2 H+ [cytosol] + 0.5 O2 [cytosol] + Ubiquinol-8 [cytosol] → H2O [cytosol] + 2 H+ [extracellular space] + Ubiquinone-8 [cytosol] | several | 1.10.3.14 | 585157.3.674.peg or 585157.3.675.peg | -
hydrogenase (ubiquinone-8: 2 protons) | Hydrogen [cytosol] + 2 H+ [cytosol] + Ubiquinone-8 [cytosol] → 2 H+ [extracellular space] + Ubiquinol-8 [cytosol] | several | 1.12.99.6 | unknown genes and SAZG_RS08805 and unknown genes | -
NADH dehydrogenase (ubiquinone-8 ) | H+ + NADH + Ubiquinone-8 → NAD+ + Ubiquinol-8 | cytosol | 1.6.5.3 | (SAZG_RS08085 or SAZG_RS08100) or SAZG_RS05980 | -
Nitrate reductase (Ubiquinol-8) | 2 H+ [cytosol] + Nitrate [cytosol] + Ubiquinol-8 [cytosol] → H2O [cytosol] + 2 H+ [extracellular space] + Nitrite [cytosol] + Ubiquinone-8 [cytosol] | several | 1.7.99.4 | 585157.3.2071_3.peg or 585157.3.2072_4.peg or 585157.3.2073_2.peg or 585157.3.2074_1.peg | -
Cytochrome oxidase, proton pump (Menaquinol) | 4 H+ [cytosol] + Menaquinol 8 [cytosol] + 0.5 O2 [cytosol] → H2O [cytosol] + 4 H+ [extracellular space] + Menaquinone 8 [cytosol] | several | 1.10.3.12 | 585157.3.645_10.peg or 585157.3.646_9.peg or 585157.3.647_11.peg or 585157.3.648_12.peg | -
NADH dehydrogenase (menaquinone-8 & 0 protons) | H+ + Menaquinone 8 + NADH → Menaquinol 8 + NAD+ | cytosol | 1.6.5.3 | (SAZG_RS08085 or SAZG_RS08100) or SAZG_RS05980 | -
cytochrome oxidase bd (menaquinol-8: 2 protons) | 2 H+ [cytosol] + Menaquinol 8 [cytosol] + 0.5 O2 [cytosol] → H2O [cytosol] + 2 H+ [extracellular space] + Menaquinone 8 [cytosol] | several | 1.10.3.12 | 585157.3.674.peg or 585157.3.675.peg | -
bio1 | 0.0079397 10-Formyltetrahydrofolate + 0.0079397 2-Demethylmenaquinone 8 + 0.0079397 5-Methyltetrahydrofolate + 0.0079397 acyl carrier protein + 0.0018061 Peptidoglycan polymer (n subunits) + 0.0079397 Adenosylcobalamin + 0.0018061 Anteisoheptadecanoyllipoteichoic acid (n=24), linked, unsubstituted + 0.0018061 Anteisoheptadecanoyllipoteichoic acid (n=24), linked, N-acetyl-D-glucosamine + 0.0018061 Anteisoheptadecanoyllipoteichoic acid (n=24), linked, D-alanine substituted + 0.0018061 Anteisoheptadecanoyllipoteichoic acid (n=24), linked, glucose substituted + 0.26756 L-alanine + 0.0079397 S-Adenosyl-L-methionine + 0.1934 L-arginine + 0.14833 L-asparagine + 0.14833 L-aspartate + 41.2914 ATP + 0.0079397 calcium(2+) + 0.0079397 Chloride + 0.0085871 cardiolipin (tetraoctadecanoyl, n-C18:0) + 0.0085871 cardiolipin (14-methyl-hexadecanoyl, anteiso-C17) + 0.0085871 cardiolipin (15-methyl-hexadecanoyl, iso-C17) + 0.0079397 CoA + 0.0079397 Co2+ + 0.026124 CTP + 0.0079397 Cu2+ + 0.056954 L-cysteine + 0.017901 dATP + 0.0089773 dCTP + 0.0089773 dGTP + DNA replication + 0.017901 dTTP + 0.0079397 FAD + 0.0079397 Fe2+ + 0.0079397 Fe3+ + 0.261 L-glutamine + 0.261 L-glutamate + 0.40933 Glycine + 0.0018061 glycerol teichoic acid (n=45), linked, unsubstituted + 0.0018061 glycerol teichoic acid (n=45), linked, D-ala substituted + 0.0018061 glycerol teichoic acid (n=45), linked, glucose substituted + 0.0079397 Reduced glutathione + 0.042403 GTP + 41.257 H+ + 0.081948 L-histidine + 0.0018061 Isoheptadecanoyllipoteichoic acid (n=24), linked, unsubstituted + 0.0018061 Isoheptadecanoyllipoteichoic acid (n=24), linked, N-acetyl-D-glucosamine + 0.0018061 Isoheptadecanoyllipoteichoic acid (n=24), linked, D-alanine substituted + 0.0018061 Isoheptadecanoyllipoteichoic acid (n=24), linked, glucose substituted + 0.27043 L-isoleucine + 0.0079397 potassium + 0.34746 L-leucine + 0.3237 L-lysine + 0.1135 L-methionine + 0.0079397 magnesium + 0.0079397 Mn2+ + 0.0079397 Menaquinone 8 + 0.0079397 NAD+ + 0.0079397 NADP+ + 0.0085871 phosphatidylethanolamine (dioctadecanoyl, n-C18:0) + 0.0085871 Phosphatidylethanolamine (14-methyl-hexadecanoyl, anteiso-C17) + 0.0085871 Phosphatidylethanolamine (15-methyl-hexadecanoyl, iso-C17) + 0.0085871 Phosphatidylglycerol (dioctadecanoyl, n-C18:0) + 0.0085871 Phosphatidylglycerol (14-methyl-hexadecanoyl, anteiso-C17) + 0.0085871 Phosphatidylglycerol (15-methyl-hexadecanoyl, iso-C17) + 0.17619 L-phenylalanine + 0.0079397 Protoheme + 0.16103 L-proline + Protein biosynthesis + 0.0079397 Putrescine + 0.0079397 Pyridoxal 5-phosphate + 0.0079397 Ubiquinone-8 + 0.0079397 Riboflavin + RNA transcription + 0.21675 L-serine + 0.0079397 Siroheme + 0.0079397 sulfate + 0.0079397 Spermidine + 0.0018061 Stearoyllipoteichoic acid (n=24), linked, unsubstituted + 0.0018061 Stearoyllipoteichoic acid (n=24), linked, N-acetyl-D-glucosamine + 0.0018061 Stearoyllipoteichoic acid (n=24), linked, D-alanine substituted + 0.0018061 Stearoyllipoteichoic acid (n=24), linked, glucose substituted + 0.0018061 minor teichoic acid (acetylgalactosamine glucose phosphate, n=30) + 0.001806 teichuronic acid (GlcA + GalNac, 45 repeating unit) + 0.0079397 5,6,7,8-Tetrahydrofolate + 0.0079397 Thiamine diphosphate + 0.18684 L-threonine + 0.054496 L-tryptophan + 0.11104 L-tyrosine + 0.0018061 Undecaprenyl diphosphate + 0.001806 UDP-D-glucuronate + 0.028225 UTP + 0.30772 L-valine + 0.0079397 Zinc → 0.0072242 Peptidoglycan polymer (n-1 subunits) + 41.257 ADP + 0.0079397 apoprotein + Produced biomass + 0.0079397 Cobinamide + 0.0079397 5,6-Dimethylbenzimidazole + 45.354 H2O + 41.2491 phosphate + 0.1849 Diphosphate | cytosol | - | - | -
Nitrate reductase (Menaquinol-8) | 2 H+ [cytosol] + Menaquinol 8 [cytosol] + Nitrate [cytosol] → H2O [cytosol] + 2 H+ [extracellular space] + Menaquinone 8 [cytosol] + Nitrite [cytosol] | several | 1.7.99.4 | 585157.3.2071_3.peg or 585157.3.2072_4.peg or 585157.3.2073_2.peg or 585157.3.2074_1.peg | -
Trimethylamine N-oxide reductase (menaquinol 8) | H+ + Menaquinol 8 + Trimethylamine N-oxide → H2O + Menaquinone 8 + trimethylamine | cytosol | 1.6.6.9 | - | -
NADH dehydrogenase (demethylmenaquinone-8 & 0 protons) | 2-Demethylmenaquinone 8 + H+ + NADH → 2-Demethylmenaquinol 8 + NAD+ | cytosol | 1.6.5.3 | (SAZG_RS08085 or SAZG_RS08100) or SAZG_RS05980 | -
Trimethylamine N-oxide reductase (demethylmenaquinol 8) | 2-Demethylmenaquinol 8 + H+ + Trimethylamine N-oxide → 2-Demethylmenaquinone 8 + H2O + trimethylamine | cytosol | 1.6.6.9 | - | -

Genes: SAZG_RS14070, SAZG_RS14065, SAZG_RS14075, SAZG_RS14055, SAZG_RS14060, 585157.3.645_10.peg, 585157.3.646_9.peg, 585157.3.647_11.peg, 585157.3.648_12.peg, 585157.3.674.peg, 585157.3.675.peg, SAZG_RS08805, SAZG_RS08085, SAZG_RS08100, SAZG_RS05980, 585157.3.2071_3.peg, 585157.3.2072_4.peg, 585157.3.2073_2.peg, 585157.3.2074_1.peg